Exchange and demand reactions in Bacillus subtilis subsp. subtilis str. 168
Subsystem of Bacillus subtilis subsp. subtilis str. 168 SEED model (ModelSEED/ProjectNotebooks), a genome-scale metabolic model of Bacillus subtilis subsp. subtilis str. 168. It holds 60 reactions.

Boundary reactions, extracellular, both ways: Mg; D-Mannose; Adenine; Uridine; galacturonate; Citrate; D-Mannitol; Na+; H+; Sorbitol; Valine; Xylose; HYXN; Deoxycytidine; Ca2+; Lactate; D-Glucose; Maltodextrin; Deoxyuridine; Proline; Fumarate; Glucuronate; L-Inositol; L-Methionine; Sulfate; Lichenan; Succinate; Urate; Isoleucine; D-Fructose; Ursin; Cytidine; L-Glutamate; Glycerol-3-phosphate; Uracil; Sucrose; Cystine; ACTN; sulfonate; L-Aspartate; Guanine; GLCN; Salicin; 2-keto-3-deoxygluconate; Leucine; Ribose; Nitrite; Na(2+); NH3; L-Tryptophan; TRHL; Glycerol; L-Malate; XAN; L-Arabinose; (S)(+)-Allantoin_C4H6N4O3; Nitrate; L-Glutamine; Galactose.

Boundary reactions, cytosol, both ways: Biomass.